One subsystem of Lactobacillus ghanensis DSM 18630 (Tjmoutinho/Lactobacillus), a genome-scale metabolic model of Liquorilactobacillus ghanensis DSM 18630: 7 reactions and 4 genes.
The model file names no subsystems; reactions are grouped by the subsystem or pathway that their identifiers have in BiGG, VMH, KEGG or MetaCyc, so a group may be only a fragment of its pathway.

1. N6-Acetyl-LL-2,6-diaminoheptanedioate amidohydrolase, EC 3.5.1.47
   H2O + N-acetyl-LL-2,6-diaminopimelate ⇌ Acetate + LL-2,6-Diaminopimelate  (cytosol)
   Genes: 1423750_._3_._peg_._336

2. LL-2,6-Diaminoheptanedioate 2-epimerase, EC 5.1.1.7
   LL-2,6-Diaminopimelate ⇌ meso-2,6-Diaminopimelate  (cytosol)
   Genes: 1423750_._3_._peg_._116

3. meso-2,6-diaminoheptanedioate carboxy-lyase (L-lysine-forming), EC 4.1.1.20
   H+ + meso-2,6-Diaminopimelate ⇌ CO2 + L-Lysine  (cytosol)
   Genes: 1423750_._3_._peg_._2061

4. UDP-N-acetylmuramoyl-L-alanyl-D-glutamate:(L)-meso-2,6-diaminoheptanedioate gamma-ligase (ADP-forming), EC 6.3.2.13
   ATP + meso-2,6-Diaminopimelate + UDP-N-acetylmuramoyl-L-alanyl-D-glutamate → ADP + Phosphate + H+ + UDP-N-acetylmuramoyl-L-alanyl-D-gamma-glutamyl-meso-2-6-diaminopimelate  (cytosol)

5. UDP-N-acetylmuramoyl-L-alanyl-D-glutamyl-meso-2,6-diaminoheptanedioate:D-alanyl-D-alanine ligase(ADP-forming), EC 6.3.2.10, 6.3.2.15
   ATP + Ala-Ala + UDP-N-acetylmuramoyl-L-alanyl-D-gamma-glutamyl-meso-2-6-diaminopimelate → ADP + Phosphate + H+ + UDP-N-acetylmuramoyl-L-alanyl-D-glutamyl-6-carboxy-L-lysyl-D-alanyl- D-alanine  (cytosol)

6. rxn03012, EC 3.5.99.-
   L-2-Amino-6-oxopimelate → H2O + H+ + tetrahydrodipicolinate  (cytosol)

7. Acetyl-CoA:L-2,3,4,5-tetrahydrodipicolinate N2-acetyltransferase, EC 2.3.1.89
   H2O + Acetyl-CoA + tetrahydrodipicolinate ⇌ CoA + L-2-Acetamido-6-oxopimelate  (cytosol)
   Genes: 1423750_._3_._peg_._337

Subsystem: Lysine biosynthesis